blankName (saracardoso/Metabolic_Models): Pentose and glucuronate interconversions
Organism: Homo sapiens
15 reactions and 13 genes.

1. MAR04592, EC 1.1.1.21
   D-xylose + H+ + NADPH => NADP+ + xylitol  (cytosol)
   Genes: AKR1B1 or AKR1B10 Closed in the default model.

2. MAR04591, EC 1.1.1.15
   NAD+ + xylitol => H+ + L-xylulose + NADH  (cytosol)
   Genes: PECR or MECR
   Evidence: PMID 13373783 Closed in the default model.

3. MAR04590, EC 1.1.1.10
   H+ + L-xylulose + NADPH => NADP+ + xylitol  (cytosol)
   Genes: DCXR
   Evidence: PMID 28341, 4397414, 6821187

4. MAR04593, EC 1.1.1.9
   NAD+ + xylitol => D-xylulose + H+ + NADH  (cytosol)
   Genes: SORD

5. MAR08342
   H+ + L-xylulose + NADH <=> L-arabitol + NAD+  (cytosol)

6. MAR04595, EC 2.7.1.17
   ADP + D-xylulose-5-phosphate + H+ => ATP + D-xylulose  (cytosol)
   Genes: XYLB Closed in the default model.

7. MAR08341, EC 1.1.1.21, 1.1.1.2
   H+ + L-arabinose + NADPH => L-arabitol + NADP+  (cytosol)
   Genes: AKR7A2 or AKR1B1 or AKR1A1

8. MAR08344
   glucuronate + H+ + NADPH <=> L-gulonate + NADP+  (endoplasmic reticulum)
   Genes: AKR1A1

9. MAR08352
   3-dehydro-L-gulonate + H+ + NADH => L-gulonate + NAD+  (cytosol)
   Genes: CRYL1 Closed in the default model.

10. MAR06537, EC 1.1.1.2
   glucuronate + H+ + NADPH <=> L-gulonate + NADP+  (cytosol)
   Genes: AKR1A1
   Evidence: PMID 1748675

11. MAR08353
   3-dehydro-L-gulonate + H+ => CO2 + L-xylulose  (cytosol) Closed in the default model.

12. MAR08726
   ATP + D-ribulose => ADP + H+ + ribulose-5-phosphate  (cytosol)
   Genes: RBKS Closed in the default model.

13. MAR08727, EC 2.4.1.117
   H2O + UDP-glucuronate => D-glucuronate 1-phosphate + 2 H+ + UMP  (cytosol)
   Genes: ALG5

14. MAR08728
   D-glucuronate 1-phosphate + H2O => glucuronate + Pi  (cytosol)

15. MAR08729, EC 4.1.1.35
   H2O + UDP-glucuronate => glucuronate + H+ + UDP  (cytosol)
   Genes: UXS1

Genes: DCXR, PECR, MECR, AKR1B1, AKR1B10, SORD, XYLB, AKR7A2, AKR1A1, CRYL1, RBKS, ALG5, UXS1